bin1.mdl (vicru93/Community-scale-metabolic-modelling-in-AD): Terpenoid backbone biosynthesis
Organism: an organism or community that the file does not name
11 reactions and 22 genes.
The model file names no subsystems; reactions are grouped by the subsystem or pathway that their identifiers have in BiGG, VMH, KEGG or MetaCyc, so a group may be only a fragment of its pathway.

1. (R)-Mevalonate:NADP+ oxidoreductase (CoA acylating), EC 1.1.1.34
   2 NADPH + 2 H+ + HMG-CoA -> 2 NADP + CoA + Mevalonic acid  (cytosol)
   Genes: Desemzia_incerta.CDS.784 and Desemzia_incerta.CDS.784_mRNA
   Rhea 15992; KEGG R02082; MetaNetX MNXR107304, MNXR141048

2. ATP:(R)-mevalonate 5-phosphotransferase, EC 2.7.1.36
   ATP + Mevalonic acid -> ADP + H+ + 5-phosphomevalonate  (cytosol)
   Genes: Desemzia_incerta.CDS.1333_mRNA and Desemzia_incerta.CDS.1333
   Rhea 17068; KEGG R02245; MetaNetX MNXR141925, MNXR101495

3. ATP:(R)-5-phosphomevalonate phosphotransferase, EC 2.7.4.2
   ATP + H+ + 5-phosphomevalonate -> ADP + 5-diphosphomevalonate  (cytosol)
   Genes: Desemzia_incerta.CDS.1331 and Desemzia_incerta.CDS.1331_mRNA
   Rhea 16344; KEGG R03245; MetaNetX MNXR103043

4. ATP:(R)-5-diphosphomevalonate carboxy-lyase (adding ATP; isopentenyl-diphosphate-forming), EC 4.1.1.33
   ATP + 5-diphosphomevalonate -> ADP + Phosphate + CO2 + Isopentenyldiphosphate  (cytosol)
   Genes: Desemzia_incerta.CDS.1332_mRNA and Desemzia_incerta.CDS.1332
   Rhea 23735, 23733; KEGG R01121; MetaNetX MNXR97776

5. Isopentenyl-diphosphate delta3-delta2-isomerase, EC 5.3.3.2
   Isopentenyldiphosphate <-> DMAPP  (cytosol)
   Genes: Desemzia_incerta.CDS.1330_mRNA and Desemzia_incerta.CDS.1330
   Rhea 23287; KEGG R01123; MetaNetX MNXR100796

6. Dimethylallyl-diphosphate:isopentenyl-diphosphate, EC 2.5.1.1
   Isopentenyldiphosphate + DMAPP -> PPi + H+ + Geranyldiphosphate  (cytosol)
   Rhea 22411; KEGG R01658; MetaNetX MNXR97512

7. Geranyl-diphosphate:isopentenyl-diphosphate geranyltrans-transferase, EC 2.5.1.10
   Isopentenyldiphosphate + Geranyldiphosphate -> PPi + H+ + Farnesyldiphosphate  (cytosol)
   Genes: Desemzia_incerta.CDS.395_mRNA and Desemzia_incerta.CDS.395
   Rhea 19364; KEGG R02003; MetaNetX MNXR99634

8. (2E,6E)-farnesyl-diphosphate:isopentenyl-diphosphate farnesyltranstransferase (adding 4 isopentenyl units), EC 2.5.1.30
   4 Isopentenyldiphosphate + Farnesyldiphosphate -> 4 PPi + 4 H+ + all-trans-Heptaprenyl diphosphate  (cytosol)
   Genes: Desemzia_incerta.CDS.1901_mRNA and Desemzia_incerta.CDS.1406 and Desemzia_incerta.CDS.1406_mRNA and Desemzia_incerta.CDS.1403_mRNA and Desemzia_incerta.CDS.1901 and Desemzia_incerta.CDS.1403
   Rhea 27797, 20837; KEGG R09247; MetaNetX MNXR112684

9. PPTT, EC 2.5.1.33, 2.5.1.-
   Isopentenyldiphosphate + pendp -> PPi + H+ + all-trans-Hexaprenyl diphosphate  (cytosol)
   Genes: Desemzia_incerta.CDS.1901_mRNA and Desemzia_incerta.CDS.1406 and Desemzia_incerta.CDS.1406_mRNA and Desemzia_incerta.CDS.1403_mRNA and Desemzia_incerta.CDS.1901 and Desemzia_incerta.CDS.1403
   Rhea 22635; KEGG R05613; MetaNetX MNXR103150

10. CTP: 2-C-Methyl-D-erythritol 4-phosphate cytidylyltransferase, EC 2.7.7.60
   CTP + 2-C-methyl-D-erythritol4-phosphate -> PPi + 4--cytidine5-diphospho-2-C-methyl-D-erythritol  (cytosol)
   Genes: Desemzia_incerta.CDS.1258 and Desemzia_incerta.CDS.1258_mRNA
   Rhea 13432; KEGG R05633; MetaNetX MNXR96807

11. ATP:4-(Cytidine 5'-diphospho)-2-C-methyl-D-erythritol 2-phosphotransferase, EC 2.7.1.148
   ATP + 4--cytidine5-diphospho-2-C-methyl-D-erythritol -> ADP + H+ + 2-phospho-4--cytidine5-diphospho-2-C-methyl-D-erythritol  (cytosol)
   Genes: Desemzia_incerta.CDS.1814 and Desemzia_incerta.CDS.1814_mRNA
   Rhea 18440, 18438; KEGG R05634; MetaNetX MNXR96558

Genes: Desemzia_incerta.CDS.1330_mRNA, Desemzia_incerta.CDS.1330, Desemzia_incerta.CDS.784, Desemzia_incerta.CDS.784_mRNA, Desemzia_incerta.CDS.1814, Desemzia_incerta.CDS.1814_mRNA, Desemzia_incerta.CDS.1332_mRNA, Desemzia_incerta.CDS.1332, Desemzia_incerta.CDS.1333_mRNA, Desemzia_incerta.CDS.1333, Desemzia_incerta.CDS.1258, Desemzia_incerta.CDS.1258_mRNA, Desemzia_incerta.CDS.1901_mRNA, Desemzia_incerta.CDS.1406, Desemzia_incerta.CDS.1406_mRNA, Desemzia_incerta.CDS.1403_mRNA, Desemzia_incerta.CDS.1901, Desemzia_incerta.CDS.1403, Desemzia_incerta.CDS.1331, Desemzia_incerta.CDS.1331_mRNA, Desemzia_incerta.CDS.395_mRNA, Desemzia_incerta.CDS.395